Two-component system - Pseudomonas chlororaphis subsp. aurantiaca
KEGG pathway pcp02020
Organism: Pseudomonas chlororaphis subsp. aurantiaca (Prokaryotes > Bacteria > other Gammaproteobacteria > Pseudomonas)
Derived from the reference map by orthology, which does not show that the pathway is active here.
Class: Environmental Information Processing > Signal transduction

[Interactions and regulation (reference wiring, genes placed by orthology)]
Orthophosphate is linked to JM49_00780 [phoR] (relation type not given).
JM49_00780 [phoR] activates JM49_00785 [phoB] by phosphorylation.
Magnesium cation is linked to JM49_08525 [phoQ] (relation type not given).
JM49_08525 [phoQ] activates JM49_08520 [phoP] by phosphorylation.
JM49_08520 [phoP] induces expression of JM49_08225 [phoN].
Polymyxin B is linked to JM49_08525 [phoQ] (relation type not given).
Potassium cation is linked to JM49_29050 [envZ] (relation type not given).
JM49_29050 [envZ] activates JM49_29055 [ompR] by phosphorylation.
JM49_08500 [rstB] activates JM49_08495 [rstA] by phosphorylation.
JM49_02810 [creC] activates JM49_02805 [creB] by phosphorylation.
JM49_22400 [cpxR] induces expression of JM49_23100 [degP].
D-Glucose is linked to JM49_14630 [rcsC]/JM49_14640 [rcsC] (relation type not given).
JM49_08335 [csrA]/JM49_20020 [csrA] induces expression of JM49_08600 [barA].
JM49_08600 [barA] activates JM49_12585 [uvrY] by phosphorylation.
Copper is linked to JM49_06080 [cusS]/JM49_16120 [cusS]/JM49_20385 [cusS] (relation type not given).
JM49_06080 [cusS]/JM49_16120 [cusS]/JM49_20385 [cusS] activates JM49_05280 [cusR] group (JM49_05280 [cusR], JM49_06085 [cusR], JM49_16115 [cusR], JM49_20380 [cusR]) by phosphorylation.
JM49_07575 [evgS] group (JM49_07575 [evgS], JM49_09780 [evgS], JM49_12635 [evgS], JM49_21465 [evgS], JM49_24775 [evgS]) activates JM49_06955 [evgA] group (JM49_06955 [evgA], JM49_07570 [evgA], JM49_09520 [evgA], JM49_09785 [evgA], JM49_23035 [evgA]) by phosphorylation.
L-Noradrenaline/L-Adrenaline activates JM49_07510 [qseC]/JM49_10020 [qseC].
JM49_07510 [qseC]/JM49_10020 [qseC] activates JM49_07515 [qseB]/JM49_10015 [qseB] by phosphorylation.
JM49_07515 [qseB]/JM49_10015 [qseB] induces expression of JM49_22180 [fliC], fliA and motC/JM49_27605 [motA].
Potassium cation activates JM49_09460 [kdpD].
JM49_09460 [kdpD] activates JM49_09465 [kdpE] by phosphorylation.
JM49_09465 [kdpE] induces expression of JM49_09445 [kdpA] and JM49_09455 [kdpC].
JM49_23145 [tctE] activates JM49_23150 [tctD] by phosphorylation.
JM49_23150 [tctD] induces expression of JM49_19390 [tctA]/JM49_23170 [tctA], JM49_19395 [tctB]/JM49_23165 [tctB] and JM49_19400 [tctC]/JM49_23160 [tctC].
L-Noradrenaline/L-Adrenaline is linked to JM49_07510 [qseC]/JM49_10020 [qseC] (relation type not given).
Colistin (INN)/Polymyxin B (INN) is linked to JM49_17760 [parS] (relation type not given).
JM49_17760 [parS] activates JM49_15250 [parR]/JM49_17765 [parR] by phosphorylation.
JM49_15250 [parR]/JM49_17765 [parR] represses expression of JM49_07380 [oprD]/JM49_12640 [oprD]/JM49_14750 [oprD].
Fe-enterobactin is linked to JM49_08610 [pfeS] (relation type not given).
JM49_08610 [pfeS] activates JM49_08605 [pfeR] by phosphorylation.
JM49_01330 [algR] induces expression of JM49_25125 [algD].

[Genes]
JM49_00780: histidine kinase [K07636; EC 2.7.13.3]
JM49_00785: transcriptional regulator PhoB [K07657]
JM49_15170: alkaline phosphatase [K01113; EC 3.1.3.1]
[EC:3.1.3.1]
JM49_26005: alkaline phosphatase [K01113; EC 3.1.3.1]
JM49_00725: phosphate-binding protein [K02040]
JM49_11495: membrane protein [K02040]
JM49_08525: histidine kinase [K07637; EC 2.7.13.3]
JM49_08520: transcriptional regulator [K07660]
JM49_08225: acid phosphatase [K09474; EC 3.1.3.2]
JM49_29050: ATPase [K07638; EC 2.7.13.3]
JM49_29055: chemotaxis protein CheY [K07659]
JM49_22400: chemotaxis protein CheY [K07662]
JM49_08500: histidine kinase [K07639; EC 2.7.13.3]
JM49_08495: chemotaxis protein CheY [K07661]
JM49_23100: serine peptidase [K04771; EC 3.4.21.107]
JM49_02810: histidine kinase [K07641; EC 2.7.13.3]
JM49_02805: transcriptional regulator [K07663]
JM49_16440: secretion protein HlyD [K07799]
JM49_16435: multidrug transporter [K07788]
JM49_16430: acriflavine resistance protein
JM49_15590: UDP-4-amino-4-deoxy-L-arabinose-oxoglutarate aminotransferase [K07806; EC 2.6.1.87]
JM49_06080: histidine kinase [K07644; EC 2.7.13.3]
JM49_16120: histidine kinase [K07644; EC 2.7.13.3]
JM49_20385: ATPase [K07644; EC 2.7.13.3]
JM49_05280: transcriptional regulator [K07665]
JM49_06085: transcriptional regulator [K07665]
JM49_16115: transcriptional regulator [K07665]
JM49_20380: transcriptional regulator [K07665]
JM49_07510: histidine kinase [K07645; EC 2.7.13.3]
JM49_10020: histidine kinase [K07645; EC 2.7.13.3]
JM49_07515: XRE family transcriptional regulator [K07666]
JM49_10015: transcriptional regulator [K07666]
JM49_22180: flagellin [K02406]
fliA (JM49_22035): flagellar biosynthesis sigma factor [K02405]
motC (JM49_22010): flagellar motor protein [K02556]
JM49_27605: flagellar motor protein MotA [K02556]
JM49_09460: histidine kinase [K07646; EC 2.7.13.3]
JM49_09465: transcriptional regulator [K07667]
JM49_09445: ATPase [K01546]
JM49_09450: potassium-transporting ATPase subunit
JM49_09455: ATPase [K01548]
JM49_23145: histidine kinase [K07649; EC 2.7.13.3]
JM49_23150: transcriptional regulator [K07774]
JM49_19390: tripartite tricarboxylate transporter TctA [K07793]
JM49_23170: tripartite tricarboxylate transporter TctA [K07793]
JM49_19395: tripartite tricarboxylate transporter TctB [K07794]
JM49_23165: membrane protein [K07794]
JM49_19400: C4-dicarboxylate ABC transporter substrate-binding protein [K07795]
JM49_23160: tricarboxylic transport membrane protein [K07795]
JM49_30215: cytochrome B561 [K02259; EC 1.17.99.9]
JM49_06275: sucrase [K00692; EC 2.4.1.10]
JM49_30540: chromosomal replication initiation protein [K02313]
JM49_23950: membrane protein [K14205; EC 2.3.2.3]
JM49_17760: ATPase [K18072; EC 2.7.13.3]
JM49_15250: transcriptional regulator [K18073]
JM49_17765: transcriptional regulator [K18073]
JM49_07380: porin [K18093; EC 3.4.21.-]
JM49_12640: membrane protein [K18093; EC 3.4.21.-]
JM49_14750: porin [K18093; EC 3.4.21.-]
JM49_08610: histidine kinase [K19609; EC 2.7.13.3]
JM49_08605: transcriptional regulator [K19610]
JM49_01330: chemotaxis protein CheY [K08083]
JM49_25125: GDP-mannose dehydrogenase [K00066; EC 1.1.1.132]
JM49_14630: chemotaxis protein CheY [K07677; EC 2.7.13.3]
JM49_14640: histidine kinase [K07677; EC 2.7.13.3]
JM49_05520: LuxR family transcriptional regulator [K07687]
JM49_14625: LuxR family transcriptional regulator [K07687]
JM49_24765: LuxR family transcriptional regulator [K07687]
JM49_08600: chemotaxis protein CheY [K07678; EC 2.7.13.3]
JM49_12585: chemotaxis protein CheY [K07689]
JM49_08335: carbon storage regulator [K03563]
JM49_20020: carbon storage regulator CsrA [K03563]
JM49_07575: histidine kinase [K07679; EC 2.7.13.3]
JM49_09780: histidine kinase [K07679; EC 2.7.13.3]
JM49_12635: chemotaxis protein CheY [K07679; EC 2.7.13.3]
JM49_21465: chemotaxis protein CheY [K07679; EC 2.7.13.3]
JM49_24775: histidine kinase [K07679; EC 2.7.13.3]
JM49_06955: LuxR family transcriptional regulator [K07690]
JM49_07570: LuxR family transcriptional regulator [K07690]
JM49_09520: LuxR family transcriptional regulator [K07690]
JM49_09785: LuxR family transcriptional regulator [K07690]
JM49_23035: LuxR family transcriptional regulator [K07690]
ampC (JM49_10645): beta-lactamase/D-alanine carboxypeptidase [K01467; EC 3.5.2.6]
